Cardiolipin Biosynthesis CL(10:0/15:0/25:0/a-25:0) (SMP0177955)

Organism: Homo sapiens
Category: Metabolite Pathway / Metabolic

Description
Cardiolipin (CL) is an important component of the inner mitochondrial membrane where it constitutes about 20% of the total lipid composition. It is essential for the optimal function of numerous enzymes that are involved in mitochondrial energy metabolism (Wikipedia). Cardiolipin biosynthesis occurs mainly in the mitochondria, but there also exists an alternative synthesis route for CDP-diacylglycerol that takes place in the endoplasmic reticulum. This second route may supplement this pathway. All membrane-localized enzymes are coloured dark green in the image. First, dihydroxyacetone phosphate (or glycerone phosphate) from glycolysis is used by the cytosolic enzyme glycerol-3-phosphate dehydrogenase [NAD(+)] to synthesize sn-glycerol 3-phosphate. Second, the mitochondrial outer membrane enzyme glycerol-3-phosphate acyltransferase esterifies an acyl-group to the sn-1 position of sn-glycerol 3-phosphate to form 1-acyl-sn-glycerol 3-phosphate (lysophosphatidic acid or LPA). Third, the enzyme 1-acyl-sn-glycerol-3-phosphate acyltransferase converts LPA into phosphatidic acid (PA or 1,2-diacyl-sn-glycerol 3-phosphate) by esterifying an acyl-group to the sn-2 position of the glycerol backbone. PA is then transferred to the inner mitochondrial membrane to continue cardiolipin synthesis. Fourth, magnesium-dependent phosphatidate cytidylyltransferase catalyzes the conversion of PA into CDP-diacylglycerol. Fifth, CDP-diacylglycerol--glycerol-3-phosphate 3-phosphatidyltransferase synthesizes phosphatidylglycerophosphate (PGP). Sixth, phosphatidylglycerophosphatase and protein-tyrosine phosphatase dephosphorylates PGP to form phosphatidylglycerol (PG). Last, cardiolipin synthase catalyzes the synthesis of cardiolipin by transferring a phosphatidyl group from a second CDP-diacylglycerol to PG. It requires a divalent metal cation cofactor.

References
PMID 16678169, PMID 21173190, PMID 22409430, PMID 18238778, PMID 16460752, PMID 24549054, PMID 7772607, PMID 14702039, PMID 17974005